One subsystem of AGORA2 Enterococcus faecium E1293, a genome-scale metabolic model of Enterococcus faecium E1293, version 2.01: 11 reactions and 13 genes.

1. L-arabinitol:NADP oxidoreductase, EC 1.1.1.21
   L-arabinitol + NADP+ <-> L-arabinose + H+ + NADPH  (cytosol)
   Genes: OGY_RS11645

2. L-arabinose isomerase, EC 5.3.1.4
   L-arabinose <-> L-Ribulose  (cytosol)
   Genes: OGY_RS13925

3. glucuronate isomerase (D-glucuronate), EC 5.3.1.12
   D-glucuronate <-> D-Fructuronate  (cytosol)
   Genes: OGY_RS14695

4. Mannonate oxidoreductase, EC 1.1.1.57
   D-Mannonate + NAD+ <-> D-Fructuronate + H+ + NADH  (cytosol)
   Genes: OGY_RS09885

5. glucuronate isomerase (D-galacturonate), EC 5.3.1.12
   D-Galacturonate <-> D-Tagaturonate  (cytosol)
   Genes: OGY_RS14695

6. tagaturonate reductase, EC 1.1.1.58
   D-Altronate + NAD+ <-> H+ + NADH + D-Tagaturonate  (cytosol)
   Genes: OGY_RS14685

7. D-mannonate hydrolyase, EC 4.2.1.8
   D-Mannonate -> 2-Dehydro-3-deoxy-D-gluconate + H2O  (cytosol)
   Genes: OGY_RS09890 or OGY_RS09635

8. 2-dehydro-3-deoxygluconokinase, EC 2.7.1.178, 2.7.1.45
   2-Dehydro-3-deoxy-D-gluconate + ATP -> 2-Dehydro-3-deoxy-D-gluconate 6-phosphate + ADP + H+  (cytosol)
   Genes: OGY_RS04705

9. L-ribulose-5-phosphate 3-epimerase, EC 5.1.3.22, 5.-.-.-
   L-Ribulose 5-phosphate <-> L-Xylulose 5-phosphate  (cytosol)
   Genes: 1138893.3.2509_38.peg or 1138893.3.2691_38.peg

10. L-ribulose-phosphate 4-epimerase, EC 5.1.3.4
   L-Ribulose 5-phosphate <-> D-xylulose 5-phosphate(2-)  (cytosol)
   Genes: OGY_RS11770 or OGY_RS13930

11. Rhamnulokinase, EC 2.7.1.5
   ATP + L-xylulose <-> ADP + H+ + L-Xylulose 1-phosphate  (cytosol)
   Genes: OGY_RS04670

Subsystem: Pentose and glucuronate interconversions